L-tyrosine degradation I in an organism or community that the file does not name
Subsystem of PC (cumbof/muODE), a genome-scale metabolic model of an organism or community that the file does not name. It holds 13 reactions and 2 genes.

- H2O + Fumarylacetoacetate → H+ + Fumarate + Acetoacetate in the cytosol. 4-fumarylacetoacetate fumarylhydrolase (EC 3.7.1.2), encoded by CP102288_1_2176.
- L-Tyrosine + 4-methylthio 2-oxobutyrate ⇌ L-Methionine + p-hydroxyphenylpyruvate in the cytosol. methionine aminotransferase (EC 2.6.1.1, 2.6.1.57, 2.6.1.5, 2.6.1.27), encoded by CP102288_1_16.
- L-Glutamate + 4-methylthio 2-oxobutyrate ⇌ 2-Oxoglutarate + L-Methionine in the cytosol. 2-keto-4-methylthiobutyrate transamination (EC 2.6.1.1, 2.6.1.57, 2.6.1.27), encoded by CP102288_1_16.
- 2-Oxoglutarate + L-Aspartate ⇌ L-Glutamate + Oxaloacetate in the cytosol. L-Aspartate:2-oxoglutarate aminotransferase (EC 2.6.1.1, 2.6.1.57, 2.6.1.27), encoded by CP102288_1_16.
- 2-Oxoglutarate + L-Tryptophan ⇌ L-Glutamate + Indolepyruvate in the cytosol. L-Tryptophan:2-oxoglutarate aminotransferase (EC 2.6.1.1, 2.6.1.57, 2.6.1.27), encoded by CP102288_1_16.
- 2-Oxoglutarate + L-Phenylalanine ⇌ L-Glutamate + Phenylpyruvate in the cytosol. L-Phenylalanine:2-oxoglutarate aminotransferase (EC 2.6.1.1, 2.6.1.57, 2.6.1.27), encoded by CP102288_1_16.
- 2-Oxoglutarate + L-Tyrosine ⇌ L-Glutamate + p-hydroxyphenylpyruvate in the cytosol. L-Tyrosine:2-oxoglutarate aminotransferase (EC 2.6.1.1, 2.6.1.57, 2.6.1.27), encoded by CP102288_1_16.
- 2-Oxoglutarate + L-Cysteine ⇌ L-Glutamate + Mercaptopyruvate in the cytosol. L-Cysteine:2-oxoglutarate aminotransferase (EC 2.6.1.1, 2.6.1.57, 2.6.1.27), encoded by CP102288_1_16.
- 2-Oxoglutarate + L-Cysteate ⇌ L-Glutamate + 3-Sulfopyruvate in the cytosol. L-Cysteate:2-oxoglutarate aminotransferase (EC 2.6.1.1, 2.6.1.57, 2.6.1.27), encoded by CP102288_1_16.
- 2-Oxoglutarate + 3-Sulfinoalanine ⇌ L-Glutamate + 3-Sulfinopyruvate in the cytosol. 3-Sulfino-L-alanine:2-oxoglutarate aminotransferase (EC 2.6.1.1, 2.6.1.57, 2.6.1.27), encoded by CP102288_1_16.
- 2-Oxoglutarate + 5-Hydroxy-L-tryptophan ⇌ L-Glutamate + 5-Hydroxyindolepyruvate in the cytosol. 5-Hydroxy-L-tryptophan:2-oxoglutarate aminotransferase (EC 2.6.1.1, 2.6.1.57, 2.6.1.27), encoded by CP102288_1_16.
- 2-Oxoglutarate + (2S,4R)-2-amino-4-hydroxypentanedioate ⇌ L-Glutamate + (2R)-2-hydroxy-4-oxopentanedioate in the cytosol. L-erythro-4-Hydroxyglutamate:2-oxoglutarate aminotransferase (EC 2.6.1.1, 2.6.1.57, 2.6.1.27), encoded by CP102288_1_16.
- Oxaloacetate + Pretyrosine ⇌ L-Aspartate + Prephenate in the cytosol. L-arogenate:2-oxoglutarate aminotransferase (EC 2.6.1.1, 2.6.1.57, 2.6.1.27), encoded by CP102288_1_16.